Path2Models BMID000000142320: Novobiocin biosynthesis
Organism: Bdellovibrio bacteriovorus str. Tiberius
1 reaction and 2 genes.
The model assigns no subsystems; reactions are grouped by the KEGG pathway of their KEGG reaction, so a group may be only a fragment of its pathway. Arrows are two-way because the pipeline did not curate directions.

1. L-tyrosine:2-oxoglutarate aminotransferase (MNXR32524_i), EC 2.6.1.1, 2.6.1.5, 2.6.1.57, 2.6.1.9
   2-oxoglutarate + L-tyrosine zwitterion <-> 3-(4-hydroxyphenyl)pyruvate + L-glutamate  (intracellular)
   Genes: Bdt_0594 or Bdt_1002